Generated by homology with MetaCyc database (JunGeng/Microbiota-D3): UDP-N-acetylmuramoyl-pentapeptide biosynthesis I (meso-diaminopimelate containing)
Organism: an organism or community that the file does not name
6 reactions and 7 genes.

reaction | equation | compartment | EC | gene rule | PMID
glutamate racemase | L-glutamate ⇌ D-glutamate | system | 5.1.1.3 | WP_011374114.1 | -
UDP-N-acetylmuramoylalanine--D-glutamate ligase;UDP-N-acetylmuramoyl-L-alaninemdashD-glutamate ligase | ATP + UDP-N-acetyl-alpha-D-muramoyl-L-alanine + D-glutamate → ADP + H+ + phosphate + UDP-N-acetyl-alpha-D-muramoyl-L-alanyl-D-glutamate | system | 6.3.2.9 | WP_011374454.1 | -
D-alanine-D-alanine ligase;D-alaninemdashD-alanine ligase;D-alanine--D-alanine ligase;D-alanine:D-alanine ligase | ATP + 2 D-alanine → ADP + D-alanyl-D-alanine + H+ + phosphate | system | 6.3.2.4 | WP_056946828.1 | -
UDP-N-acetylglucosamine 1-carboxyvinyltransferase;UDP-N-acetylglucosamine enolpyruvyl transferase | phosphoenolpyruvate + UDP-N-acetyl-alpha-D-glucosamine → phosphate + UDP-N-acetyl-alpha-D-glucosamine-enolpyruvate | system | 2.5.1.7 | WP_076632297.1 or WP_089535081.1 | -
UDP-N-acetylenolpyruvylglucosamine reductase;UDP-N-acetylenolpyruvoylglucosamine reductase | NADPH + H+ + UDP-N-acetyl-alpha-D-glucosamine-enolpyruvate → NADP+ + UDP-N-acetyl-alpha-D-muramate | system | 1.3.1.98 | WP_082267776.1 | -
UDP-N-acetylmuramatemdashL-alanine ligase;UDP-N-acetylmuramate--L-alanine ligase;UDP-N-acetylmuramoyl--L-alanine ligase | ATP + L-alanine + UDP-N-acetyl-alpha-D-muramate → ADP + UDP-N-acetyl-alpha-D-muramoyl-L-alanine + H+ + phosphate | system | 6.3.2.8 | WP_082267785.1 | -

Genes: WP_011374114.1, WP_056946828.1, WP_082267776.1, WP_076632297.1, WP_089535081.1, WP_011374454.1, WP_082267785.1